One subsystem of iHsaEC21_CLEAN_with_HMPV_VBOF (MSBIDynamics/HMPV-Host-VBOF), a genome-scale metabolic model of an organism or community that the file does not name: 3 reactions and 2 genes.
The model file names no subsystems; reactions are grouped by the subsystem or pathway that their identifiers have in BiGG, VMH, KEGG or MetaCyc, so a group may be only a fragment of its pathway.

- H2O + a 5'-triphospho-purine-[mRNA] <-> a diphospho-5'-purine-3'-[mRNA] + Phosphate + H+ in the CCO-CYTOSOL. POLYNUCLEOTIDE-5-PHOSPHATASE-RXN (EC 3.1.3.33), encoded by RNGTT.
- a diphospho-5'-purine-3'-[mRNA] + GTP + H+ <-> a 5'-(5'-triphosphoguanosine)-purine-[mRNA] + Diphosphate in the CCO-CYTOSOL. MRNA-GUANYLYLTRANSFERASE-RXN (EC 2.7.7.50), encoded by RNGTT.
- a 5'-(5'-triphosphoguanosine)-purine-[mRNA] + S-Adenosyl-L-methionine <-> S-adenosyl-L-homocysteine + a 5'-(N7-methyl 5'-triphosphoguanosine)-(purine-ribonucleotide)-[mRNA] in the CCO-CYTOSOL. MRNA-GUANINE-N7--METHYLTRANSFERASE-RXN (EC 2.1.1.56), encoded by RNMT.

Genes: RNMT, RNGTT

Subsystem: mRNA capping I